One subsystem of phaeogem Thalassiosira pseudonana, a genome-scale metabolic model of Thalassiosira pseudonana: 3 reactions and 21 genes.

- 3-methylbut-3-en-1-yl diphosphate ⇌ prenyl diphosphate in the cytosol. isopentenyl-dephosphate delta-isomerase-like protein, encoded by (THAPSDRAFT_31266) or (THAPSDRAFT_268488) or (THAPSDRAFT_1533 and THAPSDRAFT_9133).
- prenyl diphosphate + 3-methylbut-3-en-1-yl diphosphate → geranyl diphosphate + diphosphate in the cytosol. probable farnesyl pyrophosphate synthetase, encoded by (THAPSDRAFT_32774) or (THAPSDRAFT_42828) or (THAPSDRAFT_15142) or (THAPSDRAFT_268859) or (THAPSDRAFT_268577) or (THAPSDRAFT_22768) or (THAPSDRAFT_31266) or (THAPSDRAFT_262762) or (THAPSDRAFT_264607) or (THAPSDRAFT_268480) or (THAPSDRAFT_31929) or (THAPSDRAFT_264430) or (THAPSDRAFT_30105) or (THAPSDRAFT_40801) or (THAPSDRAFT_263902) or (THAPSDRAFT_4748) or (THAPSDRAFT_268488) or (THAPSDRAFT_36738) or (THAPS_35541).
- geranyl diphosphate + 3-methylbut-3-en-1-yl diphosphate → (2E,6E)-farnesyl diphosphate + diphosphate in the cytosol. probable farnesyl pyrophosphate synthetase, encoded by (THAPSDRAFT_264430) or (THAPSDRAFT_268480) or (THAPSDRAFT_30105) or (THAPSDRAFT_22768).

Subsystem: bisabolene biosynthesis (engineered)